Cell Wall/Membrane/Envelope Metabolism in an organism or community that the file does not name
Subsystem of GCF_022693575.1 (pascalaldo/bigg_models_data), a genome-scale metabolic model of an organism or community that the file does not name. It holds 3 reactions and 3 genes.
The model file names no subsystems; reactions are grouped by the subsystem or pathway that their identifiers have in BiGG, VMH, KEGG or MetaCyc, so a group may be only a fragment of its pathway.

1. Myo-inositol 1-phosphatase
   H2O + 1D-myo-Inositol 1-phosphate -> Myo-Inositol + Phosphate  (cytosol)
   Genes: CLOINNGCF_022693575_14795

2. UDP-N-acetylglucosamine diphosphorylase
   N-Acetyl-D-glucosamine 1-phosphate + UTP + H+ -> Diphosphate + UDP-N-acetyl-D-glucosamine  (cytosol)
   Genes: CLOINNGCF_022693575_09480

3. UDP-N-acetylglucosamine 1-carboxyvinyltransferase
   Phosphoenolpyruvate + UDP-N-acetyl-D-glucosamine -> Phosphate + UDP-N-acetyl-3-O-(1-carboxyvinyl)-D-glucosamine  (cytosol)
   Genes: CLOINNGCF_022693575_08800

Genes: CLOINNGCF_022693575_14795, CLOINNGCF_022693575_08800, CLOINNGCF_022693575_09480